# Carbon metabolism - Pseudarthrobacter sp. L1SW
KEGG pathway psls01200
Organism: Pseudarthrobacter sp. L1SW (Prokaryotes > Bacteria > Actinomycetota > Pseudarthrobacter)
Genes are placed on KEGG's reference pathway by orthology. The organism may not use every step.
Only part of this genome's gene assignments is listed here.
Class: Pathway map

Carbon metabolism is the most basic aspect of life. This map presents an overall view of central carbon metabolism, where the number of carbons is shown for each compound denoted by a circle, excluding a cofactor (CoA, CoM, THF, or THMPT) that is replaced by an asterisk. The map contains carbon utilization pathways of glycolysis (map00010), pentose phosphate pathway (map00030), and citrate cycle (map00020), and six known carbon fixation pathways (map00710 and map00720) as well as some pathways of methane metabolism (map00680). The six carbon fixation pathways are: (1) reductive pentose phosphate cycle (Calvin cycle) in plants and cyanobacteria that perform oxygenic photosynthesis, (2) reductive citrate cycle in photosynthetic green sulfur bacteria and some chemolithoautotrophs, (3) 3-hydroxypropionate bi-cycle in photosynthetic green nonsulfur bacteria, two variants of 4-hydroxybutyrate pathways in Crenarchaeota called (4) hydroxypropionate-hydroxybutyrate cycle and (5) dicarboxylate-hydroxybutyrate cycle, and (6) reductive acetyl-CoA pathway in methanogenic bacteria.

Pentose phosphate pathway (Pentose phosphate cycle) (module M00004, complete in this genome)
1. beta-D-Glucose 6-phosphate => D-Glucono-1,5-lactone 6-phosphate. beta-D-Glucose 6-phosphate + NADP+ <=> D-Glucono-1,5-lactone 6-phosphate + NADPH + H+ (R02736, EC 1.1.1.363, 1.1.1.49). Catalysed by glucose-6-phosphate 1-dehydrogenase: zwf (KTR40_08905), KTR40_11125. Alternatively: beta-D-Glucose 6-phosphate + NAD+ <=> D-Glucono-1,5-lactone 6-phosphate + NADH + H+ (R10907, EC 1.1.1.363). Catalysed by glucose-6-phosphate 1-dehydrogenase: zwf, KTR40_11125.
2. D-Glucono-1,5-lactone 6-phosphate => 6-Phospho-D-gluconate. D-Glucono-1,5-lactone 6-phosphate + H2O <=> 6-Phospho-D-gluconate (R02035, EC 3.1.1.31). Catalysed by 6-phosphogluconolactonase: pgl (KTR40_08895).
3. 6-Phospho-D-gluconate => D-Ribulose 5-phosphate. 6-Phospho-D-gluconate + NADP+ <=> D-Ribulose 5-phosphate + CO2 + NADPH + H+ (R01528, EC 1.1.1.44). Catalysed by 6-phosphogluconate dehydrogenase: gnd (KTR40_00015), gndA (KTR40_10960). Alternatively: 6-Phospho-D-gluconate + NAD+ <=> D-Ribulose 5-phosphate + CO2 + NADH + H+ (R10221, EC 1.1.1.343). Catalysed by 6-phosphogluconate dehydrogenase: gnd, gndA.
4. D-Ribulose 5-phosphate <=> D-Xylulose 5-phosphate (R01529, EC 5.1.3.1). Catalysed by ribulose-phosphate 3-epimerase: rpe (KTR40_08040).
5. From the product of step 3: D-Ribulose 5-phosphate <=> D-Ribose 5-phosphate. D-Ribose 5-phosphate <=> D-Ribulose 5-phosphate (R01056, EC 5.3.1.6). Catalysed by ribose 5-phosphate isomerase B: KTR40_01835, KTR40_09810, KTR40_10780.
6. D-Ribose 5-phosphate + D-Xylulose 5-phosphate <=> Sedoheptulose 7-phosphate + D-Glyceraldehyde 3-phosphate. Sedoheptulose 7-phosphate + D-Glyceraldehyde 3-phosphate <=> D-Ribose 5-phosphate + D-Xylulose 5-phosphate (R01641, EC 2.2.1.1). Catalysed by transketolase: KTR40_01805, KTR40_01810, KTR40_08270, KTR40_08275, tkt (KTR40_08920).
7. Sedoheptulose 7-phosphate + D-Glyceraldehyde 3-phosphate <=> D-Erythrose 4-phosphate + D-Fructose 6-phosphate (R08575, EC 2.2.1.2). Catalysed by transaldolase: tal (KTR40_08915).
8. D-Erythrose 4-phosphate + D-Xylulose 5-phosphate <=> D-Fructose 6-phosphate + D-Glyceraldehyde 3-phosphate. D-Fructose 6-phosphate + D-Glyceraldehyde 3-phosphate <=> D-Erythrose 4-phosphate + D-Xylulose 5-phosphate (R01067, EC 2.2.1.1). Catalysed by transketolase: KTR40_01805, KTR40_01810, KTR40_08270, KTR40_08275, tkt.
9. D-Fructose 6-phosphate <=> alpha-D-Glucose 6-phosphate. alpha-D-Glucose 6-phosphate <=> D-Fructose 6-phosphate (R13199, EC 5.3.1.9). Catalysed by glucose-6-phosphate isomerase: KTR40_08910.
10. alpha-D-Glucose 6-phosphate <=> beta-D-Glucose 6-phosphate (R02739, EC 5.3.1.9). Catalysed by glucose-6-phosphate isomerase: KTR40_08910.

Glycolysis (Embden-Meyerhof pathway), glucose => pyruvate (module M00001, complete in this genome)
1. alpha-D-Glucose => alpha-D-Glucose 6-phosphate. ATP + alpha-D-Glucose <=> ADP + alpha-D-Glucose 6-phosphate (R01786, EC 2.7.1.2). Catalysed by glucokinase: KTR40_07425. Alternatively: Polyphosphate + alpha-D-Glucose <=> Polyphosphate + alpha-D-Glucose 6-phosphate (R02189, EC 2.7.1.63). Catalysed by polyphosphate glucokinase: KTR40_07620.
2. alpha-D-Glucose 6-phosphate <=> D-Fructose 6-phosphate. Reaction R13199 (KTR40_08910), as in step 9 of module M00004.
3. D-Fructose 6-phosphate => D-Fructose 1,6-bisphosphate. ATP + D-Fructose 6-phosphate <=> ADP + D-Fructose 1,6-bisphosphate (R00756, EC 2.7.1.11). Catalysed by ATP-dependent phosphofructokinase / diphosphate-dependent phosphofructokinase: KTR40_10275, KTR40_13505.
4. D-Fructose 1,6-bisphosphate <=> Glycerone phosphate + D-Glyceraldehyde 3-phosphate (R01068, EC 4.1.2.13). Catalysed by fructose-bisphosphate aldolase, class II: fbaA (KTR40_02695).
5. Glycerone phosphate <=> D-Glyceraldehyde 3-phosphate. D-Glyceraldehyde 3-phosphate <=> Glycerone phosphate (R01015, EC 5.3.1.1). Catalysed by triosephosphate isomerase (TIM): tpiA (KTR40_08880).
6. D-Glyceraldehyde 3-phosphate <=> 3-Phospho-D-glyceroyl phosphate. D-Glyceraldehyde 3-phosphate + Orthophosphate + NAD+ <=> 3-Phospho-D-glyceroyl phosphate + NADH + H+ (R01061, EC 1.2.1.12). Catalysed by glyceraldehyde 3-phosphate dehydrogenase (phosphorylating): gap (KTR40_08870), KTR40_10915.
7. 3-Phospho-D-glyceroyl phosphate <=> 3-Phospho-D-glycerate. ATP + 3-Phospho-D-glycerate <=> ADP + 3-Phospho-D-glyceroyl phosphate (R01512, EC 2.7.2.3). Catalysed by phosphoglycerate kinase: KTR40_08875.
8. 3-Phospho-D-glycerate <=> 2-Phospho-D-glycerate. 2-Phospho-D-glycerate <=> 3-Phospho-D-glycerate (R01518, EC 5.4.2.11). Catalysed by 2,3-bisphosphoglycerate-dependent phosphoglycerate mutase: KTR40_03600.
9. 2-Phospho-D-glycerate <=> Phosphoenolpyruvate. 2-Phospho-D-glycerate <=> Phosphoenolpyruvate + H2O (R00658, EC 4.2.1.11). Catalysed by enolase 1/2/3: eno (KTR40_05615).
10. Phosphoenolpyruvate => Pyruvate. ATP + Pyruvate <=> ADP + Phosphoenolpyruvate (R00200, EC 2.7.1.40). Catalysed by pyruvate kinase: pyk (KTR40_08140).

Citrate cycle (TCA cycle, Krebs cycle) (module M00009, complete in this genome)
1. Acetyl-CoA + Oxaloacetate <=> Citrate. Citrate + CoA <=> Acetyl-CoA + H2O + Oxaloacetate (R00351, EC 2.3.3.1, 2.3.3.5). Catalysed by citrate synthase: KTR40_12655; 2-methylcitrate synthase: KTR40_07275.
2. Citrate => Isocitrate. Citrate <=> cis-Aconitate + H2O (R01325, EC 4.2.1.3). Catalysed by aconitate hydratase A / 2-methylisocitrate dehydratase: KTR40_07870. Then: Isocitrate <=> cis-Aconitate + H2O (R01900, EC 4.2.1.3). Catalysed by aconitate hydratase A / 2-methylisocitrate dehydratase: KTR40_07870. Alternatively: Citrate <=> Isocitrate (R01324, EC 4.2.1.3). Catalysed by aconitate hydratase A / 2-methylisocitrate dehydratase: KTR40_07870.
3. Isocitrate => 2-Oxoglutarate. Isocitrate + NADP+ <=> Oxalosuccinate + NADPH + H+ (R01899, EC 1.1.1.42). Catalysed by isocitrate dehydrogenase: KTR40_05360. Then: Oxalosuccinate <=> 2-Oxoglutarate + CO2 (R00268, EC 1.1.1.42). Catalysed by isocitrate dehydrogenase: KTR40_05360. Alternatively: Isocitrate + NADP+ <=> 2-Oxoglutarate + CO2 + NADPH + H+ (R00267, EC 1.1.1.42). Catalysed by isocitrate dehydrogenase: KTR40_05360.
4. 2-Oxoglutarate + Enzyme N6-(lipoyl)lysine => [Dihydrolipoyllysine-residue succinyltransferase] S-succinyldihydrolipoyllysine. 2-Oxoglutarate + Thiamin diphosphate <=> 3-Carboxy-1-hydroxypropyl-ThPP + CO2 (R00621, EC 1.2.4.2). Catalysed by multifunctional 2-oxoglutarate metabolism enzyme: KTR40_11870. Then: 3-Carboxy-1-hydroxypropyl-ThPP + Enzyme N6-(lipoyl)lysine <=> [Dihydrolipoyllysine-residue succinyltransferase] S-succinyldihydrolipoyllysine + Thiamin diphosphate (R03316, EC 1.2.4.2). Catalysed by multifunctional 2-oxoglutarate metabolism enzyme: KTR40_11870. Alternatively: 2-Oxoglutarate + Enzyme N6-(lipoyl)lysine <=> [Dihydrolipoyllysine-residue succinyltransferase] S-succinyldihydrolipoyllysine + CO2 (R01700, EC 1.2.4.2). Catalysed by multifunctional 2-oxoglutarate metabolism enzyme: KTR40_11870.
5. [Dihydrolipoyllysine-residue succinyltransferase] S-succinyldihydrolipoyllysine => Succinyl-CoA + Enzyme N6-(dihydrolipoyl)lysine. Succinyl-CoA + Enzyme N6-(dihydrolipoyl)lysine <=> CoA + [Dihydrolipoyllysine-residue succinyltransferase] S-succinyldihydrolipoyllysine (R02570, EC 2.3.1.61). Catalysed by multifunctional 2-oxoglutarate metabolism enzyme: KTR40_11870.
6. Enzyme N6-(dihydrolipoyl)lysine => Enzyme N6-(lipoyl)lysine. Enzyme N6-(dihydrolipoyl)lysine + NAD+ <=> Enzyme N6-(lipoyl)lysine + NADH + H+ (R07618, EC 1.8.1.4). Catalysed by dihydrolipoyl dehydrogenase: lpdA (KTR40_07720).
7. Succinyl-CoA <=> Succinate. ATP + Succinate + CoA <=> ADP + Orthophosphate + Succinyl-CoA (R00405, EC 6.2.1.5). Catalysed by succinyl-CoA synthetase alpha subunit: sucD (KTR40_04050); succinyl-CoA synthetase beta subunit: sucC (KTR40_04045).
8. Succinate <=> Fumarate. Quinone + Succinate <=> Hydroquinone + Fumarate (R02164, EC 1.3.5.1). Catalysed by succinate dehydrogenase flavoprotein subunit: sdhA (KTR40_05525); succinate dehydrogenase iron-sulfur subunit: KTR40_05520; succinate dehydrogenase cytochrome b subunit: sdhC (KTR40_05535).
9. Fumarate <=> (S)-Malate. (S)-Malate <=> Fumarate + H2O (R01082, EC 4.2.1.2). Catalysed by fumarate hydratase, class II: KTR40_05770.
10. (S)-Malate => Oxaloacetate. (S)-Malate + Quinone <=> Oxaloacetate + Hydroquinone (R00361, EC 1.1.5.4). Catalysed by malate dehydrogenase (quinone): KTR40_11415.

Methylcitrate cycle (module M00982, complete in this genome)
1. Oxaloacetate + Propanoyl-CoA <=> 2-Methylcitrate. 2-Methylcitrate + CoA <=> Propanoyl-CoA + Oxaloacetate + H2O (R00931, EC 2.3.3.5). Catalysed by 2-methylcitrate synthase: KTR40_07275.
2. 2-Methylcitrate => 2-Methyl-trans-aconitate. Reaction R11263.
3. 2-Methyl-trans-aconitate => (Z)-But-2-ene-1,2,3-tricarboxylate. Reaction R11264.
Alternative to steps 2-3: 2-Methylcitrate => (Z)-But-2-ene-1,2,3-tricarboxylate. 2-Methylcitrate <=> (Z)-But-2-ene-1,2,3-tricarboxylate + H2O (R04424, EC 4.2.1.79). Catalysed by 2-methylcitrate dehydratase: KTR40_07285.
4. (Z)-But-2-ene-1,2,3-tricarboxylate <=> (2S,3R)-3-Hydroxybutane-1,2,3-tricarboxylate. (2S,3R)-3-Hydroxybutane-1,2,3-tricarboxylate <=> (Z)-But-2-ene-1,2,3-tricarboxylate + H2O (R04425, EC 4.2.1.99). Catalysed by aconitate hydratase A / 2-methylisocitrate dehydratase: KTR40_07870.
5. (2S,3R)-3-Hydroxybutane-1,2,3-tricarboxylate <=> Succinate. (2S,3R)-3-Hydroxybutane-1,2,3-tricarboxylate <=> Pyruvate + Succinate (R00409, EC 4.1.3.30). Catalysed by isocitrate/methylisocitrate lyase: aceA (KTR40_02975); methylisocitrate lyase: prpB (KTR40_07280).
6. Succinate <=> Fumarate. Reaction R02164 (sdhA, KTR40_05520, sdhC), as in step 8 of module M00009.
7. Fumarate <=> (S)-Malate. Reaction R01082 (KTR40_05770), as in step 9 of module M00009.
8. (S)-Malate => Oxaloacetate. Reaction R00361 (KTR40_11415), as in step 10 of module M00009.

Formaldehyde assimilation, ribulose monophosphate pathway (module M00345, complete in this genome)
1. D-Ribulose 5-phosphate + Formaldehyde <=> D-arabino-Hex-3-ulose 6-phosphate (R05338, EC 4.1.2.43). Catalysed by 3-hexulose-6-phosphate synthase: hxlA (KTR40_00905).
2. D-arabino-Hex-3-ulose 6-phosphate <=> D-Fructose 6-phosphate (R05339, EC 5.3.1.27). Catalysed by 6-phospho-3-hexuloisomerase: hxlB (KTR40_00910).
3. D-Fructose 6-phosphate => D-Fructose 1,6-bisphosphate. Reaction R00756 (KTR40_10275, KTR40_13505), as in step 3 of module M00001.
4. D-Fructose 1,6-bisphosphate <=> D-Glyceraldehyde 3-phosphate. Reaction R01068 (fbaA), as in step 4 of module M00001.

Glycine cleavage system (module M00621, complete in this genome)
1. Glycine + Lipoylprotein <=> [Protein]-S8-aminomethyldihydrolipoyllysine + CO2 (R03425, EC 1.4.4.2). Catalysed by glycine cleavage system P protein (glycine dehydrogenase): gcvP (KTR40_03800), gcvP (KTR40_16105).
2. [Protein]-S8-aminomethyldihydrolipoyllysine + Tetrahydrofolate <=> Dihydrolipoylprotein + 5,10-Methylenetetrahydrofolate + Ammonia (R04125, EC 2.1.2.10). Catalysed by glycine cleavage system T protein (aminomethyltransferase): gcvT (KTR40_03805), gcvT (KTR40_16100).
3. Dihydrolipoylprotein => Lipoylprotein. Dihydrolipoylprotein + NAD+ <=> Lipoylprotein + NADH + H+ (R03815, EC 1.8.1.4). Catalysed by dihydrolipoyl dehydrogenase: lpdA.
4. From the substrate of step 2: Glycine + Tetrahydrofolate => Ammonia + 5,10-Methylenetetrahydrofolate. Glycine + Tetrahydrofolate + NAD+ <=> 5,10-Methylenetetrahydrofolate + Ammonia + CO2 + NADH + H+ (R01221, EC 1.4.1.27). Catalysed by glycine cleavage system P protein (glycine dehydrogenase): gcvP; dihydrolipoyl dehydrogenase: lpdA; glycine cleavage system T protein (aminomethyltransferase): gcvT; glycine cleavage system H protein: gcvH (KTR40_07375), gcvH (KTR40_16095).

Serine biosynthesis, glycerate-3P => serine (module M00020, complete in this genome)
1. 3-Phospho-D-glycerate => 3-Phosphonooxypyruvate. 3-Phospho-D-glycerate + NAD+ <=> 3-Phosphonooxypyruvate + NADH + H+ (R01513, EC 1.1.1.95). Catalysed by D-3-phosphoglycerate dehydrogenase / 2-oxoglutarate reductase: serA (KTR40_11345).
2. 3-Phosphonooxypyruvate => O-Phospho-L-serine. O-Phospho-L-serine + 2-Oxoglutarate <=> 3-Phosphonooxypyruvate + L-Glutamate (R04173, EC 2.6.1.52). Catalysed by phosphoserine aminotransferase: serC (KTR40_03920).
3. O-Phospho-L-serine => L-Serine. O-Phospho-L-serine + H2O <=> L-Serine + Orthophosphate (R00582, EC 3.1.3.3). Catalysed by phosphoserine phosphatase: serB (KTR40_09070).

Cysteine biosynthesis, serine => cysteine (module M00021, complete in this genome)
1. L-Serine => O-Acetyl-L-serine. L-Serine + Acetyl-CoA <=> O-Acetyl-L-serine + CoA (R00586, EC 2.3.1.30). Catalysed by serine O-acetyltransferase: cysE (KTR40_10955), KTR40_14455.
2. O-Acetyl-L-serine + Hydrogen sulfide => L-Cysteine. O-Acetyl-L-serine + Hydrogen sulfide <=> L-Cysteine + Acetate (R00897, EC 2.5.1.47). Catalysed by cysteine synthase: cysK (KTR40_10950).

Phosphate acetyltransferase-acetate kinase pathway, acetyl-CoA => acetate (module M00579, complete in this genome)
1. Acetyl-CoA <=> Acetyl phosphate. Acetyl-CoA + Orthophosphate <=> CoA + Acetyl phosphate (R00230, EC 2.3.1.8). Catalysed by phosphate acetyltransferase: pta (KTR40_14985).
2. Acetyl phosphate <=> Acetate. ATP + Acetate <=> ADP + Acetyl phosphate (R00315, EC 2.7.2.1). Catalysed by acetate kinase: KTR40_14955.

Reductive pentose phosphate cycle (Calvin cycle) (module M00165, partly present)
1. CO2 + D-Ribulose 1,5-bisphosphate => 3-Phospho-D-glycerate. Reaction R00024.
2. 3-Phospho-D-glycerate <=> 3-Phospho-D-glyceroyl phosphate. Reaction R01512 (KTR40_08875), as in step 7 of module M00001.
3. 3-Phospho-D-glyceroyl phosphate <=> D-Glyceraldehyde 3-phosphate. Reaction R01061 (gap, KTR40_10915), as in step 6 of module M00001.
4. D-Glyceraldehyde 3-phosphate <=> Glycerone phosphate. Reaction R01015 (tpiA), as in step 5 of module M00001.
5. D-Glyceraldehyde 3-phosphate + Glycerone phosphate <=> D-Fructose 1,6-bisphosphate. Reaction R01068 (fbaA), as in step 4 of module M00001.
6. D-Fructose 1,6-bisphosphate => D-Fructose 6-phosphate. D-Fructose 1,6-bisphosphate + H2O <=> D-Fructose 6-phosphate + Orthophosphate (R00762, EC 3.1.3.11). Catalysed by fructose-1,6-bisphosphatase II: glpX (KTR40_05785).
7. D-Fructose 6-phosphate + D-Glyceraldehyde 3-phosphate <=> D-Erythrose 4-phosphate + D-Xylulose 5-phosphate. Reaction R01067 (KTR40_01805, KTR40_01810, KTR40_08270, KTR40_08275, tkt), as in step 8 of module M00004.
8. D-Erythrose 4-phosphate + Glycerone phosphate => Sedoheptulose 1,7-bisphosphate. Sedoheptulose 1,7-bisphosphate <=> Glycerone phosphate + D-Erythrose 4-phosphate (R01829, EC 4.1.2.13). Catalysed by fructose-bisphosphate aldolase, class II: fbaA.
9. From the product of step 7: D-Erythrose 4-phosphate + D-Fructose 6-phosphate <=> Sedoheptulose 7-phosphate + D-Glyceraldehyde 3-phosphate. Reaction R08575 (tal), as in step 7 of module M00004.
10. From the product of step 8: Sedoheptulose 1,7-bisphosphate => Sedoheptulose 7-phosphate. Reaction R01845.
11. Sedoheptulose 7-phosphate + D-Glyceraldehyde 3-phosphate <=> D-Ribose 5-phosphate + D-Xylulose 5-phosphate. Reaction R01641 (KTR40_01805, KTR40_01810, KTR40_08270, KTR40_08275, tkt), as in step 6 of module M00004.
12. D-Ribose 5-phosphate <=> D-Ribulose 5-phosphate. Reaction R01056 (KTR40_01835, KTR40_09810, KTR40_10780), as in step 5 of module M00004.
13. From the product of step 11: D-Xylulose 5-phosphate <=> D-Ribulose 5-phosphate. Reaction R01529 (rpe), as in step 4 of module M00004.
14. D-Ribulose 5-phosphate => D-Ribulose 1,5-bisphosphate. Reaction R01523.

Semi-phosphorylative Entner-Doudoroff pathway, gluconate => glycerate-3P (module M00308, partly present)
1. D-Gluconic acid => 2-Dehydro-3-deoxy-D-gluconate. Reaction R01538.
2. 2-Dehydro-3-deoxy-D-gluconate => 2-Dehydro-3-deoxy-6-phospho-D-gluconate. ATP + 2-Dehydro-3-deoxy-D-gluconate <=> ADP + 2-Dehydro-3-deoxy-6-phospho-D-gluconate (R01541, EC 2.7.1.45). Catalysed by 2-dehydro-3-deoxygluconokinase: KTR40_01920.
3. 2-Dehydro-3-deoxy-6-phospho-D-gluconate <=> D-Glyceraldehyde 3-phosphate + Pyruvate (R05605, EC 4.1.2.14). Catalysed by 2-dehydro-3-deoxyphosphogluconate aldolase / (4S)-4-hydroxy-2-oxoglutarate aldolase: KTR40_01915.
4. D-Glyceraldehyde 3-phosphate <=> 3-Phospho-D-glyceroyl phosphate. Reaction R01061 (gap, KTR40_10915), as in step 6 of module M00001.
5. 3-Phospho-D-glyceroyl phosphate <=> 3-Phospho-D-glycerate. Reaction R01512 (KTR40_08875), as in step 7 of module M00001.

Glyoxylate cycle (module M00012, partly present)
1. Acetyl-CoA + Oxaloacetate <=> Citrate. Reaction R00351 (KTR40_12655, KTR40_07275), as in step 1 of module M00009.
2. Citrate => cis-Aconitate. Reaction R01325 (KTR40_07870), as in step 2 of module M00009.
3. cis-Aconitate => Isocitrate. Reaction R01900 (KTR40_07870), as in step 2 of module M00009.
4. Isocitrate => Glyoxylate. Isocitrate <=> Succinate + Glyoxylate (R00479, EC 4.1.3.1). Catalysed by isocitrate/methylisocitrate lyase: aceA.
5. Acetyl-CoA + Glyoxylate <=> (S)-Malate. (S)-Malate + CoA <=> Acetyl-CoA + H2O + Glyoxylate (R00472, EC 2.3.3.9). Catalysed by malate synthase: aceB (KTR40_02970), aceB (KTR40_14675), aceB (KTR40_15705).
6. (S)-Malate <=> Oxaloacetate. Reaction R00342.

Further reactions
Acetyl-CoA => Malonyl-CoA. ATP + Acetyl-CoA + HCO3- <=> ADP + Orthophosphate + Malonyl-CoA (R00742, EC 6.4.1.2). Catalysed by acetyl-CoA/propionyl-CoA/long-chain acyl-CoA carboxylase, biotin carboxylase, biotin carboxyl carrier protein: KTR40_00945, KTR40_06135.
Propanoyl-CoA => (S)-Methylmalonyl-CoA. ATP + Propanoyl-CoA + HCO3- <=> ADP + Orthophosphate + (S)-Methylmalonyl-CoA (R01859, EC 6.4.1.3). Catalysed by acetyl-CoA/propionyl-CoA/long-chain acyl-CoA carboxylase, biotin carboxylase, biotin carboxyl carrier protein: KTR40_00945, KTR40_06135; propionyl-CoA/long-chain acyl-CoA carboxylase carboxyl transferase subunit: KTR40_06175.
Acetoacetyl-CoA <=> Acetyl-CoA. 2 Acetyl-CoA <=> CoA + Acetoacetyl-CoA (R00238, EC 2.3.1.9). Catalysed by acetyl-CoA C-acetyltransferase: KTR40_02640, KTR40_09000, KTR40_09165, KTR40_13420.
Pyruvate => Phosphoenolpyruvate. ATP + Pyruvate + H2O <=> AMP + Phosphoenolpyruvate + Orthophosphate (R00199, EC 2.7.9.2). Catalysed by pyruvate, water dikinase: ppsA (KTR40_10285), ppsA (KTR40_16715).
Phosphoenolpyruvate => Oxaloacetate. Orthophosphate + Oxaloacetate <=> H2O + Phosphoenolpyruvate + CO2 (R00345, EC 4.1.1.31). Catalysed by phosphoenolpyruvate carboxylase: ppc (KTR40_03095).
Pyruvate => Oxaloacetate. ATP + Pyruvate + HCO3- <=> ADP + Orthophosphate + Oxaloacetate (R00344, EC 6.4.1.1). Catalysed by pyruvate carboxylase: KTR40_07415.
Hydrogen peroxide => Oxygen. 2 Hydrogen peroxide <=> Oxygen + 2 H2O (R00009, EC 1.11.1.6). Catalysed by catalase: KTR40_01245, KTR40_13830.
Glycine => L-Serine. 5,10-Methylenetetrahydrofolate + Glycine + H2O <=> Tetrahydrofolate + L-Serine (R00945, EC 2.1.2.1). Catalysed by glycine hydroxymethyltransferase: KTR40_00855, KTR40_05465, KTR40_16090.
(S)-Malate <=> Pyruvate. (S)-Malate + NAD+ <=> Pyruvate + CO2 + NADH + H+ (R00214, EC 1.1.1.38). Catalysed by malate dehydrogenase (oxaloacetate-decarboxylating): KTR40_15700, KTR40_18265.
Acetate => Acetyl-CoA. ATP + Acetate + CoA <=> AMP + Diphosphate + Acetyl-CoA (R00235, EC 6.2.1.1). Catalysed by acetyl-CoA synthetase: acsA (KTR40_00355), acs (KTR40_15460).
Formate + Tetrahydrofolate => 10-Formyltetrahydrofolate. Tetrahydrofolate + Formate + ATP <=> ADP + Orthophosphate + 10-Formyltetrahydrofolate (R00943, EC 6.3.4.3). Catalysed by formate--tetrahydrofolate ligase: KTR40_13025.
10-Formyltetrahydrofolate => 5,10-Methenyltetrahydrofolate. 5,10-Methenyltetrahydrofolate + H2O <=> 10-Formyltetrahydrofolate + H+ (R01655, EC 3.5.4.9). Catalysed by methylenetetrahydrofolate dehydrogenase (NADP+) / methenyltetrahydrofolate cyclohydrolase: KTR40_05470.
5,10-Methenyltetrahydrofolate => 5,10-Methylenetetrahydrofolate. 5,10-Methylenetetrahydrofolate + NADP+ <=> 5,10-Methenyltetrahydrofolate + NADPH (R01220, EC 1.5.1.5). Catalysed by methylenetetrahydrofolate dehydrogenase (NADP+) / methenyltetrahydrofolate cyclohydrolase: KTR40_05470.
5,10-Methylenetetrahydrofolate => 5-Methyltetrahydrofolate. 5-Methyltetrahydrofolate + NAD+ <=> 5,10-Methylenetetrahydrofolate + NADH + H+ (R07168, EC 1.5.1.54). Catalysed by methylenetetrahydrofolate reductase (NADH): KTR40_10555, KTR40_16075.
Propanoyl-CoA => Propenoyl-CoA. Propanoyl-CoA + Oxygen <=> Propenoyl-CoA + Hydrogen peroxide (R12356, EC 1.3.3.6). Catalysed by acyl-CoA oxidase: KTR40_09155.
3-Oxopropanoate => Acetyl-CoA. 3-Oxopropanoate + CoA + NAD+ <=> Acetyl-CoA + CO2 + NADH + H+ (R00705, EC 1.2.1.18, 1.2.1.27). Catalysed by malonate-semialdehyde dehydrogenase (acetylating) / methylmalonate-semialdehyde dehydrogenase: KTR40_02590, KTR40_06385.
3-Oxopropanoate => Acetyl-CoA. 3-Oxopropanoate + CoA + NADP+ <=> Acetyl-CoA + CO2 + NADPH + H+ (R00706, EC 1.2.1.18). Catalysed by malonate-semialdehyde dehydrogenase (acetylating) / methylmalonate-semialdehyde dehydrogenase: KTR40_02590, KTR40_06385.
D-Ribose 5-phosphate <=> 5-Phospho-alpha-D-ribose 1-diphosphate. ATP + D-Ribose 5-phosphate <=> AMP + 5-Phospho-alpha-D-ribose 1-diphosphate (R01049, EC 2.7.6.1). Catalysed by ribose-phosphate pyrophosphokinase: KTR40_05955.
Pyruvate => Acetyl-CoA. Pyruvate + CoA + NAD+ <=> Acetyl-CoA + CO2 + NADH + H+ (R00209, EC 1.2.1.104). Catalysed by pyruvate dehydrogenase E1 component subunit alpha: pdhA (KTR40_00350); pyruvate dehydrogenase E1 component subunit beta: KTR40_00345; pyruvate dehydrogenase E1 component: aceE (KTR40_10995); dihydrolipoyl dehydrogenase: lpdA; pyruvate dehydrogenase E2 component (dihydrolipoyllysine-residue acetyltransferase): KTR40_00340, sucB (KTR40_07715).
Butanoyl-CoA => Crotonoyl-CoA. Butanoyl-CoA + FAD <=> FADH2 + Crotonoyl-CoA (R01175, EC 1.3.3.6). Catalysed by acyl-CoA oxidase: KTR40_09155.
(S)-3-Hydroxybutanoyl-CoA <=> Acetoacetyl-CoA. (S)-3-Hydroxybutanoyl-CoA + NADP+ <=> Acetoacetyl-CoA + NADPH + H+ (R01976, EC 1.1.1.157). Catalysed by 3-hydroxybutyryl-CoA dehydrogenase: KTR40_09805, KTR40_15060, KTR40_16565.
2-Oxoglutarate => Succinyl-CoA. 2-Oxoglutarate + CoA + NAD+ <=> Succinyl-CoA + CO2 + NADH + H+ (R08549, EC 1.2.1.105). Catalysed by dihydrolipoyl dehydrogenase: lpdA; multifunctional 2-oxoglutarate metabolism enzyme: KTR40_11870.
alpha-D-Glucose 6-phosphate <=> beta-D-Fructose 6-phosphate (R02740, EC 5.3.1.9). Catalysed by glucose-6-phosphate isomerase: KTR40_08910.
L-Serine => Ammonia + Pyruvate. L-Serine <=> Pyruvate + Ammonia (R00220, EC 4.3.1.17, 4.3.1.19). Catalysed by L-serine dehydratase: KTR40_00830, KTR40_03810, KTR40_16085; threonine dehydratase: ilvA (KTR40_05705), KTR40_16785.
D-Gluconic acid => 6-Phospho-D-gluconate. ATP + D-Gluconic acid <=> ADP + 6-Phospho-D-gluconate (R01737, EC 2.7.1.12). Catalysed by gluconokinase: KTR40_05210, KTR40_16345.
Formaldehyde => Formate. Formaldehyde + NAD+ + H2O <=> Formate + NADH + H+ (R00604, EC 1.2.1.46). Catalysed by glutathione-independent formaldehyde dehydrogenase: fdhA (KTR40_04435), fdhA (KTR40_16355).
D-Glucono-1,5-lactone => D-Gluconic acid. D-Glucono-1,5-lactone + H2O <=> D-Gluconic acid (R01519, EC 3.1.1.17). Catalysed by gluconolactonase: KTR40_08600.

Modules complete in this genome
Serine biosynthesis, glycerate-3P => serine (M00020)
Cysteine biosynthesis, serine => cysteine (M00021)
Formaldehyde assimilation, ribulose monophosphate pathway (M00345)
Citrate cycle, first carbon oxidation, oxaloacetate => 2-oxoglutarate (M00010)
Citrate cycle, second carbon oxidation, 2-oxoglutarate => oxaloacetate (M00011)
Glycolysis, core module involving three-carbon compounds (M00002)
Pentose phosphate pathway (Pentose phosphate cycle) (M00004)
PRPP biosynthesis, ribose-5P => PRPP (M00005)
Pentose phosphate pathway, oxidative phase, glucose-6P => ribulose-5P (M00006)
Glycolysis (Embden-Meyerhof pathway), glucose => pyruvate (M00001)
Pentose phosphate pathway, non-oxidative phase, fructose-6P => ribose-5P (M00007)
Citrate cycle (TCA cycle, Krebs cycle) (M00009)
Glycine cleavage system (M00621)
Phosphate acetyltransferase-acetate kinase pathway, acetyl-CoA => acetate (M00579)
Pyruvate oxidation, pyruvate => acetyl-CoA (M00307)
Methylcitrate cycle (M00982)
